Glyoxylate and dicarboxylate metabolism in Lautropia mirabilis ATCC 51599
Subsystem of AGORA 1.03 Lautropia mirabilis ATCC 51599, a genome-scale metabolic model of Lautropia mirabilis ATCC 51599. It holds 13 reactions and 16 genes.

reaction | equation | compartment | EC | gene rule | PMID
3HBCOAOX: (R)-3-Hydroxybutanoyl-CoA:NADP+ oxidoreductase | (R)-3-hydroxybutanoyl-CoA(4-) + NADP+ ⇌ Acetoacetyl-CoA + H+ + NADPH | cytosol | - | g.3587.peg.498 or g.3587.peg.498 | -
FDH: Formate Dehydrogenase | Formate + NAD+ → CO2 + NADH | cytosol | 1.2.1.2 | (g.3587.peg.1376 or g.3587.peg.1741 or g.3587.peg.1126) or g.3587.peg.1974 or g.3587.peg.1860 or g.3587.peg.432 | -
GCALDL: Glycoaldehyde:CO2 ligase | CO2 + glycolaldehyde → H+ + 3-hydroxypyruvate | cytosol | - | g.3587.peg.386 | -
HPYRI: hydroxypyruvate isomerase | 3-hydroxypyruvate ⇌ 2-Hydroxy-3-oxopropanoate | cytosol | 5.3.1.22 | g.3587.peg.290 | -
TRSARr: tartronate semialdehyde reductase | 2-Hydroxy-3-oxopropanoate + H+ + NADH ⇌ D-glycerate + NAD+ | cytosol | 1.1.1, 1.1.1.60 | g.3587.peg.1725 or g.3587.peg.1725 | -
GLYCK2: Glycerate Kinase | ATP + D-glycerate → D-Glycerate 2-phosphate + ADP + H+ | cytosol | 2.7.1.165, 2.7.1.31 | g.3587.peg.399 | -
TRSARry: tartronate semialdehyde reductase, NADP | 2-Hydroxy-3-oxopropanoate + H+ + NADPH → D-glycerate + NADP+ | cytosol | - | g.3587.peg.1725 or g.3587.peg.1725 | -
GLXS: Glyoxylate synthase, reversible | CoA + H+ + (S)-malate(2-) ⇌ Acetyl-CoA + glyoxylate + H2O | cytosol | - | 887898.3.peg.250 | -
PGLYCP: Phosphoglycolate Phosphatase | 2-phosphonatoglycolate(3-) + H2O → glycolate + phosphate | cytosol | 3.1.3.18 | g.3587.peg.35 | -
GLYCTO1: Glycolate oxidase | glycolate + O2 → glyoxylate + Hydrogen peroxide | cytosol | 1.1.3.15 | g.3587.peg.2124 and unknown gene | -
GLYCTO2: Glycolate oxidase | glycolate + Ubiquinone-8 → glyoxylate + Ubiquinol-8 | cytosol | - | g.3587.peg.2124 and g.3587.peg.2500 and g.3587.peg.2048 | -
GLYCTO3: Glycolate oxidase | glycolate + Menaquinone 8 → glyoxylate + Menaquinol 8 | cytosol | - | g.3587.peg.2124 and g.3587.peg.2500 and g.3587.peg.2048 | -
GLYCTO4: Glycolate oxidase | 2-Demethylmenaquinone 8 + glycolate → 2-Demethylmenaquinol 8 + glyoxylate | cytosol | - | g.3587.peg.2500 and g.3587.peg.2048 and g.3587.peg.2124 | -

Genes: g.3587.peg.498, g.3587.peg.1376, g.3587.peg.1741, g.3587.peg.1126, g.3587.peg.1974, g.3587.peg.1860, g.3587.peg.432, g.3587.peg.386, 887898.3.peg.250, g.3587.peg.399, g.3587.peg.2124, g.3587.peg.2500, g.3587.peg.2048, g.3587.peg.290, g.3587.peg.35, g.3587.peg.1725